One subsystem of output_pathwaytools_HS (PaulineGHG/aucomana), a genome-scale metabolic model of an organism or community that the file does not name: 4 reactions and 6 genes.

reaction | equation | compartment | EC | gene rule | PMID
methylmalonyl-CoA mutase | (R)-methylmalonyl-CoA ⇌ succinyl-CoA | cytosol | - | CP000802_1_3072 | -
carbonic anhydrase | hydrogencarbonate + H+ ⇌ CO2 + H2O | cytosol | - | (CP000802_1_0130) or (CP000802_1_0404) | -
acetyl-CoA carboxylase, biotin carboxylase | a [biotin carboxyl-carrier-protein dimer]-N6-biotinyl-L-lysine + hydrogencarbonate + ATP → phosphate + a [carboxyl-carrier protein dimer]-N6-carboxybiotinyl-L-lysine + ADP + H+ | cytosol | - | CP000802_1_3450 | -
acetyl-CoA carboxylase, carboxyl transferase, beta subunit | acetyl-CoA + a [carboxyl-carrier protein dimer]-N6-carboxybiotinyl-L-lysine → malonyl-CoA + a [biotin carboxyl-carrier-protein dimer]-N6-biotinyl-L-lysine | cytosol | - | (CP000802_1_0188) or (CP000802_1_2456) | -

Subsystem: 3-hydroxypropanoate cycle